Organism: Homo sapiens
Category: Metabolic

## Description
A triglyceride (TG, triacylglycerol, TAG, or triacylglyceride) is an ester derived from glycerol and three fatty acids. Triglycerides are the main constituents of body fat in humans and other animals, as well as vegetable fat. They are also present in the blood to enable the bidirectional transference of adipose fat and blood glucose from the liver, and are a major component of human skin oils. (Wikipedia) De novo biosynthesis of triglycerides is also known as the phosphatidic acid pathway, and it is mainly associated with the liver and adipose tissue. All membrane-localized enzymes are coloured dark green in the image. First, dihydroxyacetone phosphate (or glycerone phosphate) from glycolysis is used by the cytosolic enzyme glycerol-3-phosphate dehydrogenase [NAD(+)] to synthesize sn-glycerol 3-phosphate. Second, the mitochondrial outer membrane enzyme glycerol-3-phosphate acyltransferase esterifies an acyl-group to the sn-1 position of sn-glycerol 3-phosphate to form 1-acyl-sn-glycerol 3-phosphate (lysophosphatidic acid or LPA). The next three steps are localized to the endoplasmic reticulum membrane. The enzyme 1-acyl-sn-glycerol-3-phosphate acyltransferase converts LPA into phosphatidic acid (1,2-diacyl-sn-glycerol 3-phosphate) by esterifying an acyl-group to the sn-2 position of the glycerol backbone. Next, magnesium-dependent phosphatidate phosphatase catalyzes the conversion of phosphatidic acid into diacylglycerol. Last, the enzyme diacylglycerol O-acyltransferase synthesizes triacylglycerol from diacylglycerol and a fatty acyl-CoA.

## Reactions
1. NADH + Dihydroxyacetone phosphate + Hydrogen Ion => NAD + Glycerol 3-phosphate; catalysed by Glycerol-3-phosphate dehydrogenase [NAD(+)], cytoplasmic (GPD1)
2. alpha-Linolenoyl-CoA + Glycerol 3-phosphate => Coenzyme A + LPA(18:3(9Z,12Z,15Z)/0:0); catalysed by Glycerol-3-phosphate acyltransferase 1, mitochondrial (GPAM)
3. Nervonoyl-CoA + LPA(18:3(9Z,12Z,15Z)/0:0) => Coenzyme A + PA(18:3(9Z,12Z,15Z)/24:1(15Z)); catalysed by 1-acyl-sn-glycerol-3-phosphate acyltransferase alpha (AGPAT1)
4. Water + PA(18:3(9Z,12Z,15Z)/24:1(15Z)) => DG(18:3(9Z,12Z,15Z)/24:1(15Z)/0:0) + Phosphate; catalysed by Phosphatidate phosphatase LPIN1 (LPIN1)
5. DG(18:3(9Z,12Z,15Z)/24:1(15Z)/0:0) + Eicosatetraenoyl-CoA => Coenzyme A + TG(18:3(9Z,12Z,15Z)/24:1(15Z)/20:4(8Z,11Z,14Z,17Z)); catalysed by Diacylglycerol O-acyltransferase 1 (DGAT1)

## Linked pathways
Glycolysis via Dihydroxyacetone phosphate

## Proteins
Glycerol-3-phosphate acyltransferase 1, mitochondrial (GPAM, Q9HCL2); Glycerol-3-phosphate dehydrogenase [NAD(+)], cytoplasmic (GPD1, P21695); 1-acyl-sn-glycerol-3-phosphate acyltransferase alpha (AGPAT1, Q99943); Diacylglycerol O-acyltransferase 1 (DGAT1, O75907); Phosphatidate phosphatase LPIN1 (LPIN1, Q14693)

## Metabolites
Coenzyme A; DG(18:3(9Z,12Z,15Z)/24:1(15Z)/0:0); Dihydroxyacetone phosphate; Eicosatetraenoyl-CoA; Glycerol 3-phosphate; Hydrogen Ion; LPA(18:3(9Z,12Z,15Z)/0:0); NAD; NADH; Nervonoyl-CoA; PA(18:3(9Z,12Z,15Z)/24:1(15Z)); Phosphate; TG(18:3(9Z,12Z,15Z)/24:1(15Z)/20:4(8Z,11Z,14Z,17Z)); Water; alpha-Linolenoyl-CoA

## References
PMID 18238778, PMID 21873652, PMID 16214399, PMID 8944226, PMID 24549054, PMID 7772607, PMID 14702039, PMID 17974005

Pathway: De Novo Triacylglycerol Biosynthesis TG(18:3(9Z,12Z,15Z)/24:1(15Z)/20:4(8Z,11Z,14Z,17Z)) (SMP0025702, PW026577)